One subsystem of SRR9274978.asm1 (Gibbons-Lab/2021_microbiome_course_data), a genome-scale metabolic model of an organism or community that the file does not name: 8 reactions and 5 genes.
The model file names no subsystems; reactions are grouped by the subsystem or pathway that their identifiers have in BiGG, VMH, KEGG or MetaCyc, so a group may be only a fragment of its pathway.

reaction | equation | compartment | EC | gene rule | PMID
Alpha amylase | Starch -> Dextrin | extracellular space | 3.2.1.1 | k141_103_79 | -
Arabinose reductase | L-Arabinose + H+ + NADPH <-> L Arabinitol + NADP+ | cytosol | 1.1.1.2, 1.1.1.21 | k141_100_286 | -
Beta glucosidase  cellobiose | Cellobiose + H2O -> 2 D-Glucose | extracellular space | 3.2.1.21, 3.2.1.74 | k141_104_85 | -
Gluconokinase | ATP + D Gluconate <-> 6-Phospho-D-gluconate + ADP + H+ | cytosol | 2.7.1.12 | - | -
Methyl cis aconitase | 2-Methylcitrate <-> Methylisocitrate | cytosol | - | - | -
Maltodextrin glucosidase  dextrin | Dextrin + 2 H2O -> 2 D-Glucose | cytosol | - | k141_110_3 | -
Salicin 6 phosphate glucohydrolase | H2O + Salicin 6-phosphate -> 2 Hydroxymethyl phenol + D-Glucose 6-phosphate | cytosol | 3.2.1.86 | k141_104_85 | -
Tartrate decarboxylase | H+ + L-tartrate -> CO2 + (R)-Glycerate | cytosol | 4.1.1.73 | k141_103_45 | -

Subsystem: Carbohydrates and related molecules